AGORA2 Streptococcus agalactiae GB00924: Transport, extracellular (part 2 of 3)
Organism: Streptococcus agalactiae GB00924
474 reactions and 127 genes.

reaction | equation | compartment | EC | gene rule | PMID
DCF_GLCt: transport of D-Glucuronate Diclofenac Acyl Glucuronide | Diclofenac Acyl Glucuronide [extracellular space] => Diclofenac Acyl Glucuronide [cytosol] | several | - | 1154952.3.914_58.peg | -
DCFte: beta-glucuronidase reaction product export Diclofenac | Diclofenac [cytosol] => Diclofenac [extracellular space] | several | - | - | -
DDEA_GLCt: transport of D-Glucuronate Di-N-Desethylamiodarone Glucuronide Conjugate (DDEA_Glc) | Di-N-Desethylamiodarone Glucuronide Conjugate (DDEA_Glc) [extracellular space] => Di-N-Desethylamiodarone Glucuronide Conjugate (DDEA_Glc) [cytosol] | several | - | 1154952.3.914_58.peg | -
DDEAte: beta-glucuronidase reaction product export Di-N-Desethylamiodarone (DDEA) | Di-N-Desethylamiodarone (DDEA) [cytosol] => Di-N-Desethylamiodarone (DDEA) [extracellular space] | several | - | - | -
DES_ASTZL_GLCt: transport of D-Glucuronate Desmethylastemozole Glucuronide | Desmethylastemozole Glucuronide [extracellular space] => Desmethylastemozole Glucuronide [cytosol] | several | - | 1154952.3.914_58.peg | -
DES_ASTZLte: beta-glucuronidase reaction product export Desmethylastemizole | Desmethylastemizole [cytosol] => Desmethylastemizole [extracellular space] | several | - | - | -
DFDCYTDabc: Gemcitabine (2,2-difluorodeoxycytidine) Purine nucleoside ABC transporter | ATP [cytosol] + Gemcitabine [extracellular space] + H2O [cytosol] => ADP [cytosol] + Gemcitabine [cytosol] + H+ [cytosol] + phosphate [cytosol] | several | - | 1154952.3.1137_23.peg or 1154952.3.1143_22.peg or 1154952.3.1144_23.peg or 1154952.3.1145_24.peg or 1154952.3.1146_25.peg | -
DFDURIte: 2,2-Difluorodeoxyuridine export | 2,2-Difluorodeoxyuridine [cytosol] => 2,2-Difluorodeoxyuridine [extracellular space] | several | - | 1154952.3.1137_23.peg or 1154952.3.1143_22.peg or 1154952.3.1144_23.peg or 1154952.3.1145_24.peg or 1154952.3.1146_25.peg | -
DIGOXIN_GLCt: transport of D-Glucuronate Digoxin 16-Glucuronide | Digoxin 16-Glucuronide [extracellular space] => Digoxin 16-Glucuronide [cytosol] | several | - | 1154952.3.914_58.peg | -
DIGOXINte: beta-glucuronidase reaction product export Digoxin | Digoxin [cytosol] => Digoxin [extracellular space] | several | - | - | -
DLB_GLCt: transport of D-Glucuronate Deleobuvir Glucuronide | Deleobuvir Glucuronide [extracellular space] => Deleobuvir Glucuronide [cytosol] | several | - | 1154952.3.914_58.peg | -
DLBte: beta-glucuronidase reaction product export Deleobuvir | Deleobuvir [cytosol] => Deleobuvir [extracellular space] | several | - | - | -
DNPZ_5DESte: beta-glucuronidase reaction product export 5-O-Desmethyl Donepezil | 5-O-Desmethyl Donepezil [cytosol] => 5-O-Desmethyl Donepezil [extracellular space] | several | - | - | -
DNPZ_6DESte: beta-glucuronidase reaction product export 6-O-Desmethyldonepezil | 6-O-Desmethyldonepezil [cytosol] => 6-O-Desmethyldonepezil [extracellular space] | several | - | - | -
DNPZ_M11t: transport of D-Glucuronate Donepezil Metabolite M11 | Donepezil Metabolite M11 [extracellular space] => Donepezil Metabolite M11 [cytosol] | several | - | 1154952.3.914_58.peg | -
DNPZ_M12t: transport of D-Glucuronate Donepezil Metabolite M12 | Donepezil Metabolite M12 [extracellular space] => Donepezil Metabolite M12 [cytosol] | several | - | 1154952.3.914_58.peg | -
DNPZ_M13t: transport of D-Glucuronate Donepezil Metabolite M13 | Donepezil Metabolite M13 [extracellular space] => Donepezil Metabolite M13 [cytosol] | several | - | 1154952.3.914_58.peg | -
DNPZ_M14t: transport of D-Glucuronate Donepezil Metabolite M14 | Donepezil Metabolite M14 [extracellular space] => Donepezil Metabolite M14 [cytosol] | several | - | 1154952.3.914_58.peg | -
DNPZ_M9te: beta-glucuronidase reaction product export Donepezil Metabolite M9 | Donepezil Metabolite M9 [cytosol] => Donepezil Metabolite M9 [extracellular space] | several | - | - | -
DOH_ETR_GLCt: transport of D-Glucuronate Etravarine Dihydroxylated Glucuronide | Etravarine Dihydroxylated Glucuronide [extracellular space] => Etravarine Dihydroxylated Glucuronide [cytosol] | several | - | 1154952.3.914_58.peg | -
DOH_ETRte: beta-glucuronidase reaction product export Etravarine Dihydroxylated (M4  M5  M6) | Etravarine Dihydroxylated (M4, M5, M6) [cytosol] => Etravarine Dihydroxylated (M4, M5, M6) [extracellular space] | several | - | - | -
DOH_VCZ_GLCt: transport of D-Glucuronate Dihydroxyvoriconazole Glucuronide | Dihydroxyvoriconazole Glucuronide [extracellular space] => Dihydroxyvoriconazole Glucuronide [cytosol] | several | - | 1154952.3.914_58.peg | -
DOH_VCZte: beta-glucuronidase reaction product export Dihydroxyvoriconazole | Dihydroxyvoriconazole [cytosol] => Dihydroxyvoriconazole [extracellular space] | several | - | - | -
DRIBabc: Deoxyribose transport via ABC system | ATP [cytosol] + 2-deoxy-D-ribose [extracellular space] + H2O [cytosol] => ADP [cytosol] + 2-deoxy-D-ribose [cytosol] + H+ [cytosol] + phosphate [cytosol] | several | - | SAG0361_RS113645 and SAG0361_RS113635 and SAG0361_RS113640 and SAG0361_RS113630 | -
DXO_GLCt: transport of D-Glucuronate Dextrorphan O-Glucuronide | Dextrorphan O-Glucuronide [extracellular space] => Dextrorphan O-Glucuronide [cytosol] | several | - | 1154952.3.914_58.peg | -
DXOte: beta-glucuronidase reaction product export Dextrorphan | Dextrorphan [cytosol] => Dextrorphan [extracellular space] | several | - | - | -
D_LACt2: D-Lactate Transport via Proton Symport | H+ [extracellular space] + D-lactate [extracellular space] <=> H+ [cytosol] + D-lactate [cytosol] | several | - | - | -
EFV_GLCt: transport of D-Glucuronate Efavirenz Glucuronide | Efavirenz Glucuronide [extracellular space] => Efavirenz Glucuronide [cytosol] | several | - | 1154952.3.914_58.peg | -
EFVte: beta-glucuronidase reaction product export Efavirenz | Efavirenz [cytosol] => Efavirenz [extracellular space] | several | - | - | -
ELTR_GLCt: transport of D-Glucuronate Eltrombopag Glucuronide (M2) | Eltrombopag Glucuronide (M2) [extracellular space] => Eltrombopag Glucuronide (M2) [cytosol] | several | - | 1154952.3.914_58.peg | -
ELTR_M3t: transport of D-Glucuronate Eltrombopag M3 (Glucuronide Conjugate) | Eltrombopag M3 (Glucuronide Conjugate) [extracellular space] => Eltrombopag M3 (Glucuronide Conjugate) [cytosol] | several | - | 1154952.3.914_58.peg | -
ELTR_M4t: transport of D-Glucuronate Eltrombopag M4 (Glucuronide Conjugate) | Eltrombopag M4 (Glucuronide Conjugate) [extracellular space] => Eltrombopag M4 (Glucuronide Conjugate) [cytosol] | several | - | 1154952.3.914_58.peg | -
ELTRte: beta-glucuronidase reaction product export Eltrombopag | Eltrombopag [cytosol] => Eltrombopag [extracellular space] | several | - | - | -
ESTRADIOLte: beta-glucuronidase reaction product export estradiol | Estradiol c [cytosol] => Estradiol c [extracellular space] | several | - | - | -
ESTRADIOLup: Transport of estradiol-17-glucuronide | 17beta-estradiol 3-glucosiduronic acid [extracellular space] => 17beta-estradiol 3-glucosiduronic acid [cytosol] | several | - | 1154952.3.914_58.peg | -
ESTRIOLte: beta-glucuronidase reaction product export estriol | Estriol c [cytosol] => Estriol c [extracellular space] | several | - | - | -
ESTRONEt: beta-glucuronidase reaction product export estrone | Estrone cytosol [cytosol] => Estrone cytosol [extracellular space] | several | - | - | -
ESTRONEup: Transport of Estrone-3-glucuronide | estrone 3-glucosiduronic acid [extracellular space] => estrone 3-glucosiduronic acid [cytosol] | several | - | 1154952.3.914_58.peg | -
ETOHt2r: ethanol reversible transport via proton symport | Ethanol [extracellular space] + H+ [extracellular space] <=> Ethanol [cytosol] + H+ [cytosol] | several | - | - | -
EZTMB_GLCt: transport of D-Glucuronate Ezetimibe Glucuronide | Ezetimibe Glucuronide [extracellular space] => Ezetimibe Glucuronide [cytosol] | several | - | 1154952.3.914_58.peg | -
EZTMBte: beta-glucuronidase reaction product export Ezetimibe | Ezetimibe [cytosol] => Ezetimibe [extracellular space] | several | - | - | -
FE2abc: iron (II) transport via ABC system | ATP [cytosol] + Fe2+ [extracellular space] + H2O [cytosol] => ADP [cytosol] + Fe2+ [cytosol] + H+ [cytosol] + phosphate [cytosol] | several | - | - | -
FE3abc: iron (III) transport via ABC system | ATP [cytosol] + Fe3+ [extracellular space] + H2O [cytosol] => ADP [cytosol] + Fe3+ [cytosol] + H+ [cytosol] + phosphate [cytosol] | several | 3.6.3.30 | - | -
FECRMabc: Ferrichrome transport via ABC module | ATP [cytosol] + Ferrichrome [extracellular space] + H2O [cytosol] => ADP [cytosol] + Ferrichrome [cytosol] + H+ [cytosol] + phosphate [cytosol] | several | - | (SAG0361_RS111635 and unknown genes and (SAG0361_RS117245 or SAG0361_RS111625) and unknown genes | -
FEDCabc: iron (III) dicitrate transport via ABC system | ATP [cytosol] + 2 Citrate [extracellular space] + Fe3+ [extracellular space] + H2O [cytosol] => ADP [cytosol] + 2 Citrate [cytosol] + Fe3+ [cytosol] + H+ [cytosol] + phosphate [cytosol] | several | - | SAG0361_RS111620 | -
FOLABCCte: Folate Transport by ABCa11 | ATP [cytosol] + Folate [cytosol] + H2O [cytosol] => ADP [cytosol] + Folate [extracellular space] + H+ [cytosol] + phosphate [cytosol] | several | - | 1154952.3.256_27.peg | -
FORt: formate transport via diffusion | Formate [extracellular space] <=> Formate [cytosol] | several | - | - | -
FRUpts: D-fructose transport via PEP:Pyr PTS | D-Fructose [extracellular space] + Phosphoenolpyruvate [cytosol] => D-Fructose 1-phosphate [cytosol] + Pyruvate [cytosol] | several | - | unknown gene and SAG0361_RS117500 and SAG0361_RS117500 and (SAG0361_RS117500 or SAG0361_RS113170) and SAG0361_RS115695 | -
FVSGLUCt: transport of D-Glucuronate fluvstatin-glucuronide | fluvstatin-glucuronide [extracellular space] => fluvstatin-glucuronide [cytosol] | several | - | 1154952.3.914_58.peg | -
FVSTETGLUt: transport of D-Glucuronate des-isopropyl-dihydro-fluvastatin-tetranor-glucuronide | des-isopropyl-dihydro-fluvastatin-tetranor-glucuronide [extracellular space] => des-isopropyl-dihydro-fluvastatin-tetranor-glucuronide [cytosol] | several | - | 1154952.3.914_58.peg | -
FVSTETte: beta-glucuronidase reaction product export des-isopropyl-dihydro-fluvastatin-tetranor | des-isopropyl-dihydro-fluvastatin-tetranor [cytosol] => des-isopropyl-dihydro-fluvastatin-tetranor [extracellular space] | several | - | - | -
FVSte: beta-glucuronidase reaction product export fluvastatin | fluvastatin [cytosol] => fluvastatin [extracellular space] | several | - | - | -
GALTpts: Galactitol transport via PEP:Pyr PTS | galactitol [extracellular space] + Phosphoenolpyruvate [cytosol] => Galactitol 1-phosphate [cytosol] + Pyruvate [cytosol] | several | - | unknown genes and SAG0361_RS120580 and SAG0361_RS115695 | -
GALabc: D-galactose transport via ABC system | ATP [cytosol] + D-Galactose [extracellular space] + H2O [cytosol] => ADP [cytosol] + D-Galactose [cytosol] + H+ [cytosol] + phosphate [cytosol] | several | 3.6.3.17 | - | -
GAMpts: D-glucosamine transport via PEP:Pyr PTS | D-Glucosamine [extracellular space] + Phosphoenolpyruvate [cytosol] => D-Glucosamine 6-phosphate [cytosol] + Pyruvate [cytosol] | several | - | SAG0361_RS115695 and unknown gene | -
GBBTNabc: gbbtn[c] ABC transport | ATP [cytosol] + gamma-butyrobetaine [extracellular space] + H2O [cytosol] => ADP [cytosol] + gamma-butyrobetaine [cytosol] + H+ [cytosol] + phosphate [cytosol] | several | - | SAG0361_RS120540 and SAG0361_RS120545 and SAG0361_RS120540 | -
GCALDt: Glycoaldehydye reversible transport | glycolaldehyde [extracellular space] <=> glycolaldehyde [cytosol] | several | - | - | -
GLC3MEACPt: transport of D-Glucuronate glucuronide-conjugate of 3-methoxy-acetaminophen | glucuronide-conjugate of 3-methoxy-acetaminophen [extracellular space] => glucuronide-conjugate of 3-methoxy-acetaminophen [cytosol] | several | - | 1154952.3.914_58.peg | -
GLCURt2r: glucuronate transport in via proton symport | D-glucuronate [extracellular space] + H+ [extracellular space] <=> D-glucuronate [cytosol] + H+ [cytosol] | several | - | - | -
GLCabc: D-glucose transport via ABC system | ATP [cytosol] + D-glucose [extracellular space] + H2O [cytosol] => ADP [cytosol] + D-glucose [cytosol] + H+ [cytosol] + phosphate [cytosol] | several | 3.6.3.17 | SAG0361_RS118485 | -
GLCpts: D-glucose transport via PEP:Pyr PTS | D-glucose [extracellular space] + Phosphoenolpyruvate [cytosol] => D-Glucose 6-phosphate [cytosol] + Pyruvate [cytosol] | several | - | (unknown gene and SAG0361_RS115695 and unknown genes or (SAG0361_RS118650 and SAG0361_RS118650) | -
GLNabc: L-glutamine transport via ABC system | ATP [cytosol] + L-glutamine [extracellular space] + H2O [cytosol] => ADP [cytosol] + L-glutamine [cytosol] + H+ [cytosol] + phosphate [cytosol] | several | 3.6.3.21 | 1154952.3.1811_24.peg | -
GLTMN_GLCt: transport of D-Glucuronate Galantamine Glucuronide | Galantamine Glucuronide [extracellular space] => Galantamine Glucuronide [cytosol] | several | - | 1154952.3.914_58.peg | -
GLTMNte: beta-glucuronidase reaction product export Galantamine | Galantamine [cytosol] => Galantamine [extracellular space] | several | - | - | -
GLUt2r: L-glutamate transport via proton symport, reversible | L-glutamate [extracellular space] + H+ [extracellular space] <=> L-glutamate [cytosol] + H+ [cytosol] | several | - | - | -
GLYASNabc: Glycyl-L-asparagine transport via ABC system | ATP [cytosol] + Glycyl-L-asparagine [extracellular space] + H2O [cytosol] => ADP [cytosol] + Glycyl-L-asparagine [cytosol] + H+ [cytosol] + phosphate [cytosol] | several | - | SAG0361_RS113465 or (SAG0361_RS112115 or SAG0361_RS113475) or (SAG0361_RS113470 or SAG0361_RS112110) or (SAG0361_RS113485 or SAG0361_RS111775) | -
GLYASPabc: Glycyl-L-aspartate transport via ABC system | ATP [cytosol] + Glycyl-L-aspartate [extracellular space] + H2O [cytosol] => ADP [cytosol] + Glycyl-L-aspartate [cytosol] + H+ [cytosol] + phosphate [cytosol] | several | - | SAG0361_RS113465 or (SAG0361_RS113475 or SAG0361_RS112115) or (SAG0361_RS112110 or SAG0361_RS113470) or (SAG0361_RS111775 or SAG0361_RS113485) | -
GLYBabc: Glycine betaine transport via ABC system | ATP [cytosol] + glycine betaine [extracellular space] + H2O [cytosol] => ADP [cytosol] + glycine betaine [cytosol] + H+ [cytosol] + phosphate [cytosol] | several | - | (SAG0361_RS120540 and SAG0361_RS120540 and SAG0361_RS120545) or SAG0361_RS119240 or SAG0361_RS0110505 or SAG0361_RS120545 | -
GLYBt2r: Glycine betaine transport via proton symport, reversible | glycine betaine [extracellular space] + H+ [extracellular space] <=> glycine betaine [cytosol] + H+ [cytosol] | several | - | SAG0361_RS111080 | -
GLYC3Pt: glycerol-3-phosphate transport in via proton symport | Glycerol 3-phosphate [extracellular space] + H+ [extracellular space] <=> Glycerol 3-phosphate [cytosol] + H+ [cytosol] | several | - | SAG0361_RS113950 | -
GLYCYSabc: Gly-Cys ABC transporter | ATP [cytosol] + Gly-Cys [extracellular space] + H2O [cytosol] => ADP [cytosol] + Gly-Cys [cytosol] + H+ [cytosol] + phosphate [cytosol] | several | - | SAG0361_RS113465 or (SAG0361_RS113475 or SAG0361_RS112115) or (SAG0361_RS112110 or SAG0361_RS113470) or (SAG0361_RS111775 or SAG0361_RS113485) | -
GLYCt: Glycerol Transport via Channel | Glycerol [cytosol] <=> Glycerol [extracellular space] | several | - | SAG0361_RS112715 or SAG0361_RS118880 | -
GLYGLNabc: Glycyl-L-glutamine transport via ABC system | ATP [cytosol] + Glycyl-L-glutamine [extracellular space] + H2O [cytosol] => ADP [cytosol] + Glycyl-L-glutamine [cytosol] + H+ [cytosol] + phosphate [cytosol] | several | - | SAG0361_RS113465 or (SAG0361_RS112115 or SAG0361_RS113475) or (SAG0361_RS113470 or SAG0361_RS112110) or (SAG0361_RS113485 or SAG0361_RS111775) | -
GLYGLUabc: Glycyl-L-glutamate transport via ABC system | ATP [cytosol] + Glycyl-L-glutamate [extracellular space] + H2O [cytosol] => ADP [cytosol] + Glycyl-L-glutamate [cytosol] + H+ [cytosol] + phosphate [cytosol] | several | - | SAG0361_RS113465 or (SAG0361_RS113475 or SAG0361_RS112115) or (SAG0361_RS113470 or SAG0361_RS112110) or (SAG0361_RS113485 or SAG0361_RS111775) | -
GLYLEUPEPT1tc: Transport of Glycylleucine by the Apical Pept1 Amino Acid Transporters | Glycylleucine [extracellular space] + H+ [extracellular space] => Glycylleucine [cytosol] + H+ [cytosol] | several | - | SAG0361_RS113465 or (SAG0361_RS113475 or SAG0361_RS112115) or (SAG0361_RS112110 or SAG0361_RS113470) or (SAG0361_RS113485 or SAG0361_RS111775) | -
GLYMETabc: Glycyl-L-methionine transport via ABC system | ATP [cytosol] + Glycyl-L-methionine [extracellular space] + H2O [cytosol] => ADP [cytosol] + Glycyl-L-methionine [cytosol] + H+ [cytosol] + phosphate [cytosol] | several | - | SAG0361_RS113465 or (SAG0361_RS113475 or SAG0361_RS112115) or (SAG0361_RS112110 or SAG0361_RS113470) or (SAG0361_RS113485 or SAG0361_RS111775) | -
GLYPHEabc: Glycyl-L-phenylalanine transport via ABC system | ATP [cytosol] + Glycylphenylalanine [extracellular space] + H2O [cytosol] => ADP [cytosol] + Glycylphenylalanine [cytosol] + H+ [cytosol] + phosphate [cytosol] | several | - | SAG0361_RS113465 or (SAG0361_RS112115 or SAG0361_RS113475) or (SAG0361_RS112110 or SAG0361_RS113470) or (SAG0361_RS113485 or SAG0361_RS111775) | -
GLYPROabc: Glycyl-L-proline transport via ABC system | ATP [cytosol] + Glycylproline [extracellular space] + H2O [cytosol] => ADP [cytosol] + Glycylproline [cytosol] + H+ [cytosol] + phosphate [cytosol] | several | - | SAG0361_RS113465 or (SAG0361_RS113475 or SAG0361_RS112115) or (SAG0361_RS112110 or SAG0361_RS113470) or (SAG0361_RS111775 or SAG0361_RS113485) | -
GLYTYRabc: Glycyl-L-tyrosine transport via ABC system | ATP [cytosol] + Glycyl-L-tyrosine [extracellular space] + H2O [cytosol] => ADP [cytosol] + Glycyl-L-tyrosine [cytosol] + H+ [cytosol] + phosphate [cytosol] | several | - | SAG0361_RS113465 or (SAG0361_RS112115 or SAG0361_RS113475) or (SAG0361_RS113470 or SAG0361_RS112110) or (SAG0361_RS113485 or SAG0361_RS111775) | -
GMFL_GLCt: transport of D-Glucuronate Gemfibrozil 1-O-Beta-Glucuronide | Gemfibrozil 1-O-Beta-Glucuronide [extracellular space] => Gemfibrozil 1-O-Beta-Glucuronide [cytosol] | several | - | 1154952.3.914_58.peg | -
GMFL_MIII_GLCt: transport of D-Glucuronate M3 Glucuronide | M3 Glucuronide [extracellular space] => M3 Glucuronide [cytosol] | several | - | 1154952.3.914_58.peg | -
GMFL_MIIIte: beta-glucuronidase reaction product export Gemfibrozil M3 (Benzoic Acid Metabolite) | Gemfibrozil M3 (Benzoic Acid Metabolite) [cytosol] => Gemfibrozil M3 (Benzoic Acid Metabolite) [extracellular space] | several | - | - | -
GMFL_MII_GLCt: transport of D-Glucuronate M2 Glucuronide | M2 Glucuronide [extracellular space] => M2 Glucuronide [cytosol] | several | - | 1154952.3.914_58.peg | -
GMFL_MIIte: beta-glucuronidase reaction product export Gemfibrozil M2 (Benzyl Alcohol Metabolite) | Gemfibrozil M2 (Benzyl Alcohol Metabolite) [cytosol] => Gemfibrozil M2 (Benzyl Alcohol Metabolite) [extracellular space] | several | - | - | -
GMFL_MI_GLCt: transport of D-Glucuronate M1 Glucuronide | M1 Glucuronide [extracellular space] => M1 Glucuronide [cytosol] | several | - | 1154952.3.914_58.peg | -
GMFL_MIte: beta-glucuronidase reaction product export Gemfibrozil M1 (4-Ring Hydroxylated Metabolite) | Gemfibrozil M1 (4-Ring Hydroxylated Metabolite) [cytosol] => Gemfibrozil M1 (4-Ring Hydroxylated Metabolite) [extracellular space] | several | - | - | -
GMFLte: beta-glucuronidase reaction product export Gemfibrozil | Gemfibrozil [cytosol] => Gemfibrozil [extracellular space] | several | - | - | -
GTACMPt: transport of D-Glucuronate glucuronide-thiomethyl-acetaminophen conjugate | glucuronide-thiomethyl-acetaminophen conjugate [extracellular space] => glucuronide-thiomethyl-acetaminophen conjugate [cytosol] | several | - | 1154952.3.914_58.peg | -
H2Ot: H2O Transport via Diffusion | H2O [extracellular space] <=> H2O [cytosol] | several | - | - | -
HEMEti: Heme transport via ABC system | ATP [cytosol] + H2O [cytosol] + Protoheme [extracellular space] => ADP [cytosol] + H+ [cytosol] + Protoheme [cytosol] + phosphate [cytosol] | several | 3.6.3.41 | - | -
HISCAT1: Transport of L-Histidine by Y+ Transporter | L-histidine [cytosol] <=> L-histidine [extracellular space] | several | - | 1154952.3.1798_16.peg | -
HMPyrABC: Hydroxymethylpyrimidine transport via ABC | 4-Amino-5-hydroxymethyl-2-methylpyrimidine [extracellular space] + ATP [cytosol] + H2O [cytosol] => 4-Amino-5-hydroxymethyl-2-methylpyrimidine [cytosol] + ADP [cytosol] + H+ [cytosol] + phosphate [cytosol] | several | - | 1154952.3.1440.peg | -
HST_37_DIGLCt: transport of D-Glucuronate Hesperetin 3 7-Diglucuronide | Hesperetin 3,7-Diglucuronide [extracellular space] => Hesperetin 3,7-Diglucuronide [cytosol] | several | - | 1154952.3.914_58.peg | -
HST_3GLC_7St: transport of D-Glucuronate Hesperetin 3-O-Glucuronide 7-Sulfate | Hesperetin 3-O-Glucuronide 7-Sulfate [extracellular space] => Hesperetin 3-O-Glucuronide 7-Sulfate [cytosol] | several | - | 1154952.3.914_58.peg | -
HST_3_Ste: beta-glucuronidase reaction product export Hesperetin 3-O-Sulfate | Hesperetin 3-O-Sulfate [cytosol] => Hesperetin 3-O-Sulfate [extracellular space] | several | - | - | -
HST_7GLC_3St: transport of D-Glucuronate Hesperetin 7-O-Glucuronide 3-Sulfate | Hesperetin 7-O-Glucuronide 3-Sulfate [extracellular space] => Hesperetin 7-O-Glucuronide 3-Sulfate [cytosol] | several | - | 1154952.3.914_58.peg | -
HST_7_Ste: beta-glucuronidase reaction product export Hesperetin 7-O-Sulfate | Hesperetin 7-O-Sulfate [cytosol] => Hesperetin 7-O-Sulfate [extracellular space] | several | - | - | -
HSTte: beta-glucuronidase reaction product export Hesperetin | Hesperetin [cytosol] => Hesperetin [extracellular space] | several | - | - | -
IBUPGLUCt: transport of D-Glucuronate ibuprofen acyl glucuronide | ibuprofen acyl glucuronide [extracellular space] => ibuprofen acyl glucuronide [cytosol] | several | - | 1154952.3.914_58.peg | -
IBUP_Ste: beta-glucuronidase reaction product export ibuprofen-S | ibuprofen-S [cytosol] => ibuprofen-S [extracellular space] | several | - | - | -
ILEabc: L-isoleucine transport via ABC system | ATP [cytosol] + H2O [cytosol] + L-isoleucine [extracellular space] => ADP [cytosol] + H+ [cytosol] + L-isoleucine [cytosol] + phosphate [cytosol] | several | - | 1154952.3.1712_22.peg or 1154952.3.1713_23.peg or 1154952.3.1714_26.peg or 1154952.3.1715_25.peg or 1154952.3.1716.peg | -
ILEtec: Transport of L-Isoleucine  via Diffusion | L-isoleucine [extracellular space] <=> L-isoleucine [cytosol] | several | - | 1154952.3.193_29.peg | -
ILEt2: L isoleucine transport in via proton symport | H+ [extracellular space] + L-isoleucine [extracellular space] => H+ [cytosol] + L-isoleucine [cytosol] | several | - | SAG0361_RS112280 or SAG0361_RS112645 | -
ILEt4: Transport of L-Isoleucine  via Sodium Symport | L-isoleucine [extracellular space] + Sodium [extracellular space] => L-isoleucine [cytosol] + Sodium [cytosol] | several | - | 1154952.3.1661_27.peg or 1154952.3.1734_27.peg | -
IMN_GLCt: transport of D-Glucuronate Indomethacin Glucuronide | Indomethacin Glucuronide [extracellular space] => Indomethacin Glucuronide [cytosol] | several | - | 1154952.3.914_58.peg | -
IMNte: beta-glucuronidase reaction product export Indomethacin | Indomethacin [cytosol] => Indomethacin [extracellular space] | several | - | - | -
INV_M1t: transport of D-Glucuronate Indanyl Glucuronide M1 | Indanyl Glucuronide M1 [extracellular space] => Indanyl Glucuronide M1 [cytosol] | several | - | 1154952.3.914_58.peg | -
INVte: beta-glucuronidase reaction product export Indinavir | Indinavir [cytosol] => Indinavir [extracellular space] | several | - | - | -
ISOSORBIDE_5MN_GLCt: transport of D-Glucuronate Isosorbide 5-Mononitrate 2-Beta-D-Glucuronide | Isosorbide 5-Mononitrate 2-Beta-D-Glucuronide [extracellular space] => Isosorbide 5-Mononitrate 2-Beta-D-Glucuronide [cytosol] | several | - | 1154952.3.914_58.peg | -
ISOSORBIDE_5MNte: beta-glucuronidase reaction product export Isosorbide 5-Mononitrate | Isosorbide 5-Mononitrate [cytosol] => Isosorbide 5-Mononitrate [extracellular space] | several | - | - | -
KPROFEN_GLCt: transport of D-Glucuronate Ketoprofen Glucuronide | Ketoprofen Glucuronide [extracellular space] => Ketoprofen Glucuronide [cytosol] | several | - | 1154952.3.914_58.peg | -
KPROFENte: beta-glucuronidase reaction product export Ketoprofen (2-(3-Benzoylphenyl)Propionic Acid) | Ketoprofen (2-(3-Benzoylphenyl)Propionic Acid) [cytosol] => Ketoprofen (2-(3-Benzoylphenyl)Propionic Acid) [extracellular space] | several | - | - | -
LEUabc: L-leucine transport via ABC system | ATP [cytosol] + H2O [cytosol] + L-leucine [extracellular space] => ADP [cytosol] + H+ [cytosol] + L-leucine [cytosol] + phosphate [cytosol] | several | - | 1154952.3.1712_22.peg or 1154952.3.1713_23.peg or 1154952.3.1714_26.peg or 1154952.3.1715_25.peg or 1154952.3.1716.peg | -
LEUt2r: L-leucine reversible transport via proton symport | H+ [extracellular space] + L-leucine [extracellular space] <=> H+ [cytosol] + L-leucine [cytosol] | several | - | SAG0361_RS112280 or SAG0361_RS112645 | -
LEUt4: Transport of L-Leucine via Sodium Symport | L-leucine [extracellular space] + Sodium [extracellular space] => L-leucine [cytosol] + Sodium [cytosol] | several | - | 1154952.3.1661_27.peg or 1154952.3.1734_27.peg | -
LST4EXPte: beta-glucuronidase reaction product export Losartan-E3174/ losartan-M6 | Losartan-E3174/ losartan-M6 [cytosol] => Losartan-E3174/ losartan-M6 [extracellular space] | several | - | - | -
LSTN1GLUCt: transport of D-Glucuronate Losartan-N1-glucuronide | Losartan-N1-glucuronide [extracellular space] => Losartan-N1-glucuronide [cytosol] | several | - | 1154952.3.914_58.peg | -
LSTNM4t: transport of D-Glucuronate Losartan-M4 (glucuronide derivative) | Losartan-M4 (glucuronide derivative) [extracellular space] => Losartan-M4 (glucuronide derivative) [cytosol] | several | - | 1154952.3.914_58.peg | -
LSTNM7t: transport of D-Glucuronate Losartan-N2-glucuronide / Losartan-M7 | Losartan-N2-glucuronide / Losartan-M7 [extracellular space] => Losartan-N2-glucuronide / Losartan-M7 [cytosol] | several | - | 1154952.3.914_58.peg | -
LSTNte: beta-glucuronidase reaction product export Losartan | Losartan [cytosol] => Losartan [extracellular space] | several | - | - | -
LYSt2r: L-lysine reversible transport via proton symport | H+ [extracellular space] + L-lysine [extracellular space] <=> H+ [cytosol] + L-lysine [cytosol] | several | - | 1154952.3.1472_25.peg | -
L_LACt2r: L-Lactate Reversible Transport via Proton Symport | H+ [extracellular space] + L-lactate [extracellular space] <=> H+ [cytosol] + L-lactate [cytosol] | several | - | - | -
MALTHXabc: maltohexaose transport via ABC system | ATP [cytosol] + H2O [cytosol] + Maltohexaose [extracellular space] => ADP [cytosol] + H+ [cytosol] + Maltohexaose [cytosol] + phosphate [cytosol] | several | - | SAG0361_RS113925 or SAG0361_RS113920 or SAG0361_RS113930 | -
MALTTRabc: Maltotriose transport via ABC system | ATP [cytosol] + H2O [cytosol] + maltotriose [extracellular space] => ADP [cytosol] + H+ [cytosol] + maltotriose [cytosol] + phosphate [cytosol] | several | 3.6.3 | unknown gene and SAG0361_RS113925 and SAG0361_RS113930 and SAG0361_RS113920 | -
MALTabc: maltose transport via ABC system | ATP [cytosol] + H2O [cytosol] + Maltose [extracellular space] => ADP [cytosol] + H+ [cytosol] + Maltose [cytosol] + phosphate [cytosol] | several | 3.6.3.19 | SAG0361_RS118485 or (SAG0361_RS113925 and SAG0361_RS113920 and SAG0361_RS113930) | -
MALTpts: maltose transport via PEP:Pyr PTS | Maltose [extracellular space] + Phosphoenolpyruvate [cytosol] => Maltose 6-phosphate [cytosol] + Pyruvate [cytosol] | several | - | SAG0361_RS118650 and SAG0361_RS118650 and SAG0361_RS115695 and unknown gene | -
MANpts: D-mannose transport via PEP:Pyr PTS | D-Mannose [extracellular space] + Phosphoenolpyruvate [cytosol] => D-Mannose 6-phosphate [cytosol] + Pyruvate [cytosol] | several | - | (SAG0361_RS118600 or SAG0361_RS117070) or (SAG0361_RS117060 and unknown gene and SAG0361_RS117065 and SAG0361_RS117060 and SAG0361_RS115695) | -
MDZGLCt: transport of D-Glucuronate Midazolam-glucuronide | Midazolam-Glucuronide [extracellular space] => Midazolam-Glucuronide [cytosol] | several | - | 1154952.3.914_58.peg | -
MDZ_GLCt: transport of D-Glucuronate Midazolam Glucuronide | Midazolam Glucuronide [extracellular space] => Midazolam Glucuronide [cytosol] | several | - | 1154952.3.914_58.peg | -
MDZte: beta-glucuronidase reaction product export Midazolam | Midazolam [cytosol] => Midazolam [extracellular space] | several | - | - | -
METALAabc: L-methionyl-L-alanine transport via ABC system | ATP [cytosol] + H2O [cytosol] + L-methionyl-L-alanine [extracellular space] => ADP [cytosol] + H+ [cytosol] + L-methionyl-L-alanine [cytosol] + phosphate [cytosol] | several | - | SAG0361_RS113465 or (SAG0361_RS112115 or SAG0361_RS113475) or (SAG0361_RS112110 or SAG0361_RS113470) or (SAG0361_RS113485 or SAG0361_RS111775) | -
METDabc: D-methionine transport via ABC system | ATP [cytosol] + H2O [cytosol] + D-Methionine [extracellular space] => ADP [cytosol] + H+ [cytosol] + D-Methionine [cytosol] + phosphate [cytosol] | several | - | unknown gene and (SAG0361_RS115920 or SAG0361_RS112670 or SAG0361_RS111810) and (SAG0361_RS112655 or SAG0361_RS115925) | -
METSOX1abc: L-methionine S-oxide transport via ABC system | ATP [cytosol] + H2O [cytosol] + L-Methionine Sulfoxide [extracellular space] => ADP [cytosol] + H+ [cytosol] + L-Methionine Sulfoxide [cytosol] + phosphate [cytosol] | several | - | (SAG0361_RS115920 or SAG0361_RS111810 or SAG0361_RS112670) and unknown gene and (SAG0361_RS115925 or SAG0361_RS112655) | -
METSOX2abc: L-methionine R-oxide transport via ABC system | ATP [cytosol] + H2O [cytosol] + L-methionine-R-sulfoxide [extracellular space] => ADP [cytosol] + H+ [cytosol] + L-methionine-R-sulfoxide [cytosol] + phosphate [cytosol] | several | - | unknown gene and (SAG0361_RS115920 or SAG0361_RS111810 or SAG0361_RS112670) and (SAG0361_RS112655 or SAG0361_RS115925) | -
METabc: L-methionine transport via ABC system | ATP [cytosol] + H2O [cytosol] + L-methionine [extracellular space] => ADP [cytosol] + H+ [cytosol] + L-methionine [cytosol] + phosphate [cytosol] | several | - | 1154952.3.1656_25.peg or 1154952.3.1658_23.peg or 1154952.3.1663_26.peg or 1154952.3.1664_27.peg or 1154952.3.1665_28.peg or 1154952.3.366_23.peg or 1154952.3.384_23.peg | -
MISO_GLCt: transport of D-Glucuronate Misonidazole Glucuronide | Misonidazole Glucuronide [extracellular space] => Misonidazole Glucuronide [cytosol] | several | - | 1154952.3.914_58.peg | -
MISOte: beta-glucuronidase reaction product export Misonidazole | Misonidazole [cytosol] => Misonidazole [extracellular space] | several | - | - | -
MK7te: Menaquinone secretion (menaquinone 7) | Menaquinone 7 [extracellular space] => Menaquinone 7 [cytosol] | several | - | - | -
MNLpts: mannitol transport via PEP:Pyr PTS | D-Mannitol [extracellular space] + Phosphoenolpyruvate [cytosol] => D-Mannitol 1-phosphate [cytosol] + Pyruvate [cytosol] | several | - | unknown gene and SAG0361_RS115695 and unknown genes | -
MNabc: manganese transport via ABC system | ATP [cytosol] + H2O [cytosol] + Mn2+ [extracellular space] => ADP [cytosol] + H+ [cytosol] + Mn2+ [cytosol] + phosphate [cytosol] | several | 3.6.3.35 | SAG0361_RS112185 and SAG0361_RS112175 and unknown gene and SAG0361_RS112180 | -
MNt2: manganese transport in via proton symport | H+ [extracellular space] + Mn2+ [extracellular space] => H+ [cytosol] + Mn2+ [cytosol] | several | - | SAG0361_RS116070 | -
MRPHN_3GLCt: transport of D-Glucuronate Morphine 3-Glucuronide | Morphine 3-Glucuronide [extracellular space] => Morphine 3-Glucuronide [cytosol] | several | - | 1154952.3.914_58.peg | -
MRPHN_6GLCt: transport of D-Glucuronate Morphine 6-Glucuronide | Morphine 6-Glucuronide [extracellular space] => Morphine 6-Glucuronide [cytosol] | several | - | 1154952.3.914_58.peg | -
MRPHNte: beta-glucuronidase reaction product export Morphine | Morphine [cytosol] => Morphine [extracellular space] | several | - | - | -
MTZ_GLCt: transport of D-Glucuronate Metronidazole Beta-D-Glucuronide | Metronidazole Beta-D-Glucuronide [extracellular space] => Metronidazole Beta-D-Glucuronide [cytosol] | several | - | 1154952.3.914_58.peg | -
MTZte: beta-glucuronidase reaction product export Metronidazole | Metronidazole [cytosol] => Metronidazole [extracellular space] | several | - | - | -
NACabc: Nicotinic acid transport in via ABC transporter | ATP [cytosol] + H2O [cytosol] + Nicotinate [extracellular space] => ADP [cytosol] + H+ [cytosol] + Nicotinate [cytosol] + phosphate [cytosol] | several | - | 1154952.3.1693.peg | -
NAt3_1: Sodium Proton Antiporter (H:Na Is 1:1) | H+ [extracellular space] + Sodium [cytosol] <=> H+ [cytosol] + Sodium [extracellular space] | several | - | (SAG0361_RS115155 or SAG0361_RS118310) or ((SAG0361_RS115155 or SAG0361_RS118310) and unknown gene) | -
NH4tb: Transport of Ammonium ion | Ammonium [extracellular space] <=> Ammonium [cytosol] | several | 3.2.1.18 | - | -
NSLDP_M5_GLCt: transport of D-Glucuronate Nisoldipine (M5) Glucuronide | Nisoldipine (M5) Glucuronide [extracellular space] => Nisoldipine (M5) Glucuronide [cytosol] | several | - | 1154952.3.914_58.peg | -
NSLDP_M5te: beta-glucuronidase reaction product export Nisoldipine (M5) | Nisoldipine (M5) [cytosol] => Nisoldipine (M5) [extracellular space] | several | - | - | -